One subsystem of AGORA2 Adlercreutzia equolifaciens DSM 19450, a genome-scale metabolic model of Adlercreutzia equolifaciens DSM 19450, version 2.01: 4 reactions and 4 genes.

1. Adenine Phosphoribosyltransferase, EC 2.4.2.7, 2.4.2.8
   Adenine + 5-Phospho-alpha-D-ribose 1-diphosphate → AMP + Diphosphate  (cytosol)
   Genes: g.210980.CDS.1185

2. Guanine Phosphoribosyltransferase, EC 2.4.2.22, 2.4.2.7, 2.4.2.8
   Guanine + 5-Phospho-alpha-D-ribose 1-diphosphate → GMP + Diphosphate  (cytosol)
   Genes: g.210980.CDS.1919

3. Hypoxanthine Phosphoribosyltransferase (Hypoxanthine), EC 2.4.2.8
   Hypoxanthine + 5-Phospho-alpha-D-ribose 1-diphosphate → IMP + Diphosphate  (cytosol)
   Genes: g.210980.CDS.1919

4. uracil phosphoribosyltransferase, EC 2.4.2.9
   5-Phospho-alpha-D-ribose 1-diphosphate + uracil → Diphosphate + UMP  (cytosol)
   Genes: (g.210980.CDS.1421 or g.210980.CDS.859) and g.210980.CDS.1421

Subsystem: Nucleotide salvage pathway